Cardiolipin Biosynthesis CL(a-13:0/i-15:0/a-25:0/i-14:0)[rac] (SMP0396215)

Organism: Homo sapiens
Category: Metabolite Pathway / Metabolic

Description
Cardiolipin (CL) is an important component of the inner mitochondrial membrane where it constitutes about 20% of the total lipid composition. It is essential for the optimal function of numerous enzymes that are involved in mitochondrial energy metabolism (Wikipedia). Cardiolipin biosynthesis occurs mainly in the mitochondria, but there also exists an alternative synthesis route for CDP-diacylglycerol that takes place in the endoplasmic reticulum. This second route may supplement this pathway. All membrane-localized enzymes are coloured dark green in the image. First, dihydroxyacetone phosphate (or glycerone phosphate) from glycolysis is used by the cytosolic enzyme glycerol-3-phosphate dehydrogenase [NAD(+)] to synthesize sn-glycerol 3-phosphate. Second, the mitochondrial outer membrane enzyme glycerol-3-phosphate acyltransferase esterifies an acyl-group to the sn-1 position of sn-glycerol 3-phosphate to form 1-acyl-sn-glycerol 3-phosphate (lysophosphatidic acid or LPA). Third, the enzyme 1-acyl-sn-glycerol-3-phosphate acyltransferase converts LPA into phosphatidic acid (PA or 1,2-diacyl-sn-glycerol 3-phosphate) by esterifying an acyl-group to the sn-2 position of the glycerol backbone. PA is then transferred to the inner mitochondrial membrane to continue cardiolipin synthesis. Fourth, magnesium-dependent phosphatidate cytidylyltransferase catalyzes the conversion of PA into CDP-diacylglycerol. Fifth, CDP-diacylglycerol--glycerol-3-phosphate 3-phosphatidyltransferase synthesizes phosphatidylglycerophosphate (PGP). Sixth, phosphatidylglycerophosphatase and protein-tyrosine phosphatase dephosphorylates PGP to form phosphatidylglycerol (PG). Last, cardiolipin synthase catalyzes the synthesis of cardiolipin by transferring a phosphatidyl group from a second CDP-diacylglycerol to PG. It requires a divalent metal cation cofactor.

Proteins
Glycerol-3-phosphate dehydrogenase [NAD(+)], cytoplasmic (GPD1, P21695); 1-Acyl-sn-glycerol-3-phosphate acyltransferase epsilon (AGPAT5, Q9NUQ2); Phosphatidate cytidylyltransferase 2 (CDS2, O95674); CDP-diacylglycerol--glycerol-3-phosphate 3-phosphatidyltransferase, mitochondrial (PGS1, Q32NB8); Phosphatidylglycerophosphatase and protein-tyrosine phosphatase 1 (PTPMT1, Q8WUK0); Cardiolipin synthase (CRLS1, Q9UJA2); Glycerol-3-phosphate acyltransferase

Genes in the diagram
GPAM

Metabolites
Anteisotridecanoyl-CoA; CDP-DG(a-13:0/i-15:0); CDP-DG(a-25:0/i-14:0); Coenzyme A; Cytidine monophosphate; Cytidine triphosphate; Dihydroxyacetone phosphate; Glycerol 3-phosphate; Hydrogen Ion; Isopentadecanoyl-CoA; LysoPA(a-13:0/0:0); NAD; NADH; PA(a-13:0/i-15:0); PG(16:0/16:0); PGP(a-13:0/i-15:0); Phosphate; Pyrophosphate; Water

Reactions among these elements
1. Dihydroxyacetone phosphate + NADH => Glycerol 3-phosphate + NAD; catalyst: Glycerol-3-phosphate dehydrogenase [NAD(+)], cytoplasmic (GPD1)
2. Anteisotridecanoyl-CoA + Glycerol 3-phosphate => Coenzyme A + LysoPA(a-13:0/0:0); catalyst: Glycerol-3-phosphate acyltransferase (GPAM)
3. LysoPA(a-13:0/0:0) + Isopentadecanoyl-CoA => PA(a-13:0/i-15:0) + Coenzyme A; catalyst: 1-Acyl-sn-glycerol-3-phosphate acyltransferase epsilon (AGPAT5)
4. Cytidine triphosphate + PA(a-13:0/i-15:0) => Pyrophosphate + CDP-DG(a-13:0/i-15:0); catalyst: Phosphatidate cytidylyltransferase 2 (CDS2)
5. CDP-DG(a-13:0/i-15:0) + Glycerol 3-phosphate => PGP(a-13:0/i-15:0) + Cytidine monophosphate; catalyst: CDP-diacylglycerol--glycerol-3-phosphate 3-phosphatidyltransferase, mitochondrial (PGS1)

References
PMID 16678169, PMID 21173190, PMID 22409430, PMID 18238778, PMID 24549054, PMID 7772607, PMID 14702039, PMID 17974005